MetaCyc:UTP and CTP de novo biosynthesis in an organism or community that the file does not name
Subsystem of Model Exported from COBRA Toolbox (emilpaulitz/PCM), a genome-scale metabolic model of an organism or community that the file does not name. It holds 3 reactions and 2 genes.

1. ATP:UDP phosphotransferase (R00156), EC 2.7.4.6
   Adenosine 5-triphosphate + Uridine diphosphate + 0.00284386 prot_G01245 → Adenosine 5-diphosphate + Uridine triphosphate  (chloroplast)
   Genes: ATSah_0_5G61460

2. ATP:UMP phosphotransferase (reversible) (R00158_REV), EC 2.7.4.14, 2.7.4.22
   Adenosine 5-diphosphate + Uridine diphosphate + 1.17539 prot_Q9LSA9 → Adenosine 5-triphosphate + Uridine 5-phosphate  (chloroplast)
   Genes: At3g18680

3. ATP:UMP phosphotransferase (R00158), EC 2.7.4.14, 2.7.4.22
   Adenosine 5-triphosphate + Uridine 5-phosphate + 1.17539 prot_Q9LSA9 → Adenosine 5-diphosphate + Uridine diphosphate  (chloroplast)
   Genes: At3g18680